Cardiolipin Biosynthesis CL(14:0/18:1(9Z)/22:5(7Z,10Z,13Z,16Z,19Z)/20:2(11Z,14Z)) (SMP0220994, PW222687)

Organism: Homo sapiens
Category: Metabolite Pathway / Metabolic

Summary:
Cardiolipin (CL) is an important component of the inner mitochondrial membrane where it constitutes about 20% of the total lipid composition. It is essential for the optimal function of numerous enzymes that are involved in mitochondrial energy metabolism (Wikipedia). Cardiolipin biosynthesis occurs mainly in the mitochondria, but there also exists an alternative synthesis route for CDP-diacylglycerol that takes place in the endoplasmic reticulum. This second route may supplement this pathway. All membrane-localized enzymes are coloured dark green in the image. First, dihydroxyacetone phosphate (or glycerone phosphate) from glycolysis is used by the cytosolic enzyme glycerol-3-phosphate dehydrogenase [NAD(+)] to synthesize sn-glycerol 3-phosphate. Second, the mitochondrial outer membrane enzyme glycerol-3-phosphate acyltransferase esterifies an acyl-group to the sn-1 position of sn-glycerol 3-phosphate to form 1-acyl-sn-glycerol 3-phosphate (lysophosphatidic acid or LPA). Third, the enzyme 1-acyl-sn-glycerol-3-phosphate acyltransferase converts LPA into phosphatidic acid (PA or 1,2-diacyl-sn-glycerol 3-phosphate) by esterifying an acyl-group to the sn-2 position of the glycerol backbone. PA is then transferred to the inner mitochondrial membrane to continue cardiolipin synthesis. Fourth, magnesium-dependent phosphatidate cytidylyltransferase catalyzes the conversion of PA into CDP-diacylglycerol. Fifth, CDP-diacylglycerol--glycerol-3-phosphate 3-phosphatidyltransferase synthesizes phosphatidylglycerophosphate (PGP). Sixth, phosphatidylglycerophosphatase and protein-tyrosine phosphatase dephosphorylates PGP to form phosphatidylglycerol (PG). Last, cardiolipin synthase catalyzes the synthesis of cardiolipin by transferring a phosphatidyl group from a second CDP-diacylglycerol to PG. It requires a divalent metal cation cofactor.

Reactions among these elements:
1. Dihydroxyacetone phosphate + NADH => Glycerol 3-phosphate + NAD; catalysed by Glycerol-3-phosphate dehydrogenase [NAD(+)], cytoplasmic (GPD1)
2. CDP-DG(14:0/18:1(9Z)) + Glycerol 3-phosphate => PGP(14:0/18:1(9Z)) + Cytidine monophosphate; catalysed by CDP-diacylglycerol--glycerol-3-phosphate 3-phosphatidyltransferase, mitochondrial
3. Tetradecanoyl-CoA  + Glycerol 3-phosphate => Coenzyme A + LysoPA(14:0/0:0); catalysed by Glycerol-3-phosphate acyltransferase (GPAM), glycerol-3-phosphate acyltransferase
4. LysoPA(14:0/0:0) + Oleoyl-CoA => Coenzyme A + PA(14:0/18:1(9Z)); catalysed by 1-Acyl-sn-glycerol-3-phosphate acyltransferase epsilon

Proteins:
Glycerol-3-phosphate dehydrogenase [NAD(+)], cytoplasmic (GPD1, P21695); 1-Acyl-sn-glycerol-3-phosphate acyltransferase epsilon (AGPAT5, Q9NUQ2); Phosphatidate cytidylyltransferase 2 (CDS2, O95674); CDP-diacylglycerol--glycerol-3-phosphate 3-phosphatidyltransferase, mitochondrial (PGS1, Q32NB8); Phosphatidylglycerophosphatase and protein-tyrosine phosphatase 1 (PTPMT1, Q8WUK0); Cardiolipin synthase (CRLS1, Q9UJA2); Glycerol-3-phosphate acyltransferase

Genes in the diagram:
GPAM

Metabolites:
CDP-DG(14:0/18:1(9Z)); Coenzyme A; Cytidine monophosphate; Cytidine triphosphate; Dihydroxyacetone phosphate; Glycerol 3-phosphate; Hydrogen Ion; LysoPA(14:0/0:0); NAD; NADH; Oleoyl-CoA; PA(14:0/18:1(9Z)); PG(16:0/16:0); PGP(14:0/18:1(9Z)); Phosphate; Pyrophosphate; Tetradecanoyl-CoA ; Water

References:
PMID 16678169, PMID 21173190, PMID 22409430, PMID 18238778, PMID 16460752, PMID 24549054, PMID 7772607, PMID 14702039, PMID 17974005